A KEGG organism pathway
Organism: Sulfolobus acidocaldarius DSM 639 (Prokaryotes > Archaea > Thermoproteota > Sulfolobus)
The steps and any description are KEGG's general ones. This genome's genes are matched to them by orthology.

Reaction sequence 1:
1) Acetyl-CoA + Oxaloacetate <=> Citrate. Citrate + CoA <=> Acetyl-CoA + H2O + Oxaloacetate (R00351, EC 2.3.3.1). Catalysed by citrate synthase: cisY (Saci_0243).
2) Citrate <=> cis-Aconitate. Citrate <=> cis-Aconitate + H2O (R01325, EC 4.2.1.3). Catalysed by aconitate hydratase: acnA (Saci_1214).
3) cis-Aconitate <=> Isocitrate. Isocitrate <=> cis-Aconitate + H2O (R01900, EC 4.2.1.3). Catalysed by aconitate hydratase: acnA.
4) Isocitrate => Glyoxylate. Isocitrate <=> Succinate + Glyoxylate (R00479, EC 4.1.3.1). Catalysed by isocitrate/methylisocitrate lyase: aceA (Saci_2191).
5) Acetyl-CoA + Glyoxylate <=> (S)-Malate. (S)-Malate + CoA <=> Acetyl-CoA + H2O + Glyoxylate (R00472, EC 2.3.3.9). Catalysed by malate synthase: mas (Saci_2190).
6) (S)-Malate <=> Oxaloacetate. (S)-Malate + NAD+ <=> Oxaloacetate + NADH + H+ (R00342, EC 1.1.1.37). Catalysed by malate dehydrogenase: Saci_0246.

Reaction sequence 2:
1) Propanoyl-CoA => (S)-Methylmalonyl-CoA. ATP + Propanoyl-CoA + HCO3- <=> ADP + Orthophosphate + (S)-Methylmalonyl-CoA (R01859, EC 6.4.1.3). Catalysed by acetyl-CoA/propionyl-CoA carboxylase: pycA (Saci_0260); acetyl-CoA/propionyl-CoA carboxylase: pccB (Saci_0262); biotin carboxyl carrier protein: Saci_0261.
2) (S)-Methylmalonyl-CoA => (R)-Methylmalonyl-CoA. (R)-Methylmalonyl-CoA <=> (S)-Methylmalonyl-CoA (R02765, EC 5.1.99.1). Catalysed by methylmalonyl-CoA/ethylmalonyl-CoA epimerase: Saci_0923.
3) (R)-Methylmalonyl-CoA <=> Succinyl-CoA (R00833, EC 5.4.99.2). Catalysed by methylmalonyl-CoA mutase, N-terminal domain: Saci_0924; methylmalonyl-CoA mutase, C-terminal domain: Saci_0062.

Further reactions:
Acetyl-CoA => Acetoacetyl-CoA. 2 Acetyl-CoA <=> CoA + Acetoacetyl-CoA (R00238, EC 2.3.1.9). Catalysed by acetyl-CoA C-acetyltransferase: Saci_0963, Saci_1121, acaB1 (Saci_1361), Saci_1728, Saci_2209, Saci_2232, Saci_2233, Saci_2288.
(R)-3-Hydroxybutanoyl-CoA => Crotonoyl-CoA. (R)-3-Hydroxybutanoyl-CoA <=> Crotonoyl-CoA + H2O (R03027, EC 4.2.1.55). Catalysed by 3-hydroxybutyryl-CoA dehydratase: Saci_1070.
(2S)-Ethylmalonyl-CoA <=> (2R)-Ethylmalonyl-CoA (R09979, EC 5.1.99.1). Catalysed by methylmalonyl-CoA/ethylmalonyl-CoA epimerase: Saci_0923.
2-Phosphoglycolate => Glycolate. 2-Phosphoglycolate + H2O <=> Glycolate + Orthophosphate (R01334, EC 3.1.3.18). Catalysed by phosphoglycolate phosphatase: Saci_1518.
Glycolate + Oxygen <=> Glyoxylate + Hydrogen peroxide (R00475, EC 1.1.3.15). Catalysed by glycolate dehydrogenase FAD-linked subunit: glcD (Saci_0206), dld (Saci_0299).
Glyoxylate + L-Glutamate => 2-Oxoglutarate + Glycine. Glycine + 2-Oxoglutarate <=> Glyoxylate + L-Glutamate (R00372, EC 2.6.1.-). Catalysed by 2-aminoadipate transaminase: Saci_1507.
Glyoxylate => Glycine. L-Alanine + Glyoxylate <=> Pyruvate + Glycine (R00369, EC 2.6.1.-). Catalysed by 2-aminoadipate transaminase: Saci_1507.
Glycine => L-Serine. 5,10-Methylenetetrahydrofolate + Glycine + H2O <=> Tetrahydrofolate + L-Serine (R00945, EC 2.1.2.1). Catalysed by glycine hydroxymethyltransferase: glyA (Saci_1358).
Glycine => Ammonia. Glycine + Tetrahydrofolate + NAD+ <=> 5,10-Methylenetetrahydrofolate + Ammonia + CO2 + NADH + H+ (R01221, EC 1.4.1.27). Catalysed by glycine cleavage system P protein (glycine dehydrogenase) subunit 1: Saci_1382; glycine cleavage system P protein (glycine dehydrogenase) subunit 2: gcvP (Saci_1381); dihydrolipoyl dehydrogenase: lpdV (Saci_0136), pdhD (Saci_0338); glycine cleavage system T protein (aminomethyltransferase): gcsT (Saci_1383); glycine cleavage system H protein: gcs3 (Saci_0349), gcs2 (Saci_0350), gcvH (Saci_1384).
Formate <=> CO2. Formate + NAD+ <=> H+ + CO2 + NADH (R00519, EC 1.17.1.9). Catalysed by formate dehydrogenase major subunit: fdhF (Saci_0320).
Glycolate => Glyoxylate. Glycolate + Acceptor <=> Glyoxylate + Reduced acceptor (R00476, EC 1.1.99.14). Catalysed by glycolate dehydrogenase FAD-linked subunit: glcD, dld.
L-Glutamate => L-Glutamine. ATP + L-Glutamate + Ammonia <=> ADP + Orthophosphate + L-Glutamine (R00253, EC 6.3.1.2). Catalysed by glutamine synthetase: glnA (Saci_0558), glnA (Saci_1483), glnA (Saci_2141).
D-Glycerate => 2-Phospho-D-glycerate. D-Glycerate + ATP <=> 2-Phospho-D-glycerate + ADP (R08572, EC 2.7.1.165). Catalysed by glycerate 2-kinase: Saci_0113.
Acetate => Acetyl-CoA. ATP + Acetate + CoA <=> AMP + Diphosphate + Acetyl-CoA (R00235, EC 6.2.1.1). Catalysed by acetyl-CoA synthetase: Saci_0025, Saci_0306, acs (Saci_2062), Saci_2235, acsA (Saci_2298).

Compounds on the reference map, across all species:
Oxygen; CO2; Ammonia; Pyruvate; Acetyl-CoA; L-Glutamate; 2-Oxoglutarate; Hydrogen peroxide; Oxaloacetate; Glycine; Succinate; Glyoxylate; Formate; L-Glutamine; L-Serine; Succinyl-CoA; Propanoyl-CoA; Butanoyl-CoA; (S)-Malate; Citrate; Glycolate; Hydroxypyruvate; 3-Phospho-D-glycerate; Oxalate; D-Glycerate; Glycolaldehyde; Isocitrate; Oxalyl-CoA; Acetoacetyl-CoA; cis-Aconitate; meso-Tartaric acid; 2-Phospho-D-glycerate; (S)-Methylmalonyl-CoA; Formyl-CoA; Crotonoyl-CoA; Pentanoyl-CoA; (R,R)-Tartaric acid; Dihydroxyfumarate; 2-Phosphoglycolate; 4-Hydroxy-2-oxoglutarate; 2-Hydroxy-3-oxopropanoate; D-Ribulose 1,5-bisphosphate; (R)-Methylmalonyl-CoA; Ethylene glycol; Mesaconate; 3-Ethylmalate; 3-Oxalomalate; 3-Propylmalate; Formyl phosphate; 2-Hydroxy-3-oxoadipate; 2-Hydroxy-3-oxosuccinate; trans-2,3-Epoxysuccinate; (R)-3-Hydroxybutanoyl-CoA; L-threo-3-Methylaspartate; L-Malyl-CoA; L-erythro-3-Methylmalyl-CoA; 2-Methylfumaryl-CoA; N-Formylderivatives; (2S)-Ethylmalonyl-CoA; (2S)-Methylsuccinyl-CoA; (2R)-Ethylmalonyl-CoA

The pathway described above: Glyoxylate and dicarboxylate metabolism - Sulfolobus acidocaldarius DSM 639
KEGG pathway sai00630
Class: Metabolism > Carbohydrate metabolism

Modules complete in this genome:
Glyoxylate cycle (M00012)
Propanoyl-CoA metabolism, propanoyl-CoA => succinyl-CoA (M00741)
Glycine cleavage system (M00621)
